One subsystem of Path2Models BMID000000142490, a genome-scale metabolic model of Escherichia coli O7:K1 str. CE10: 2 reactions and 3 genes.
The model assigns no subsystems; reactions are grouped by the KEGG pathway of their KEGG reaction, so a group may be only a fragment of its pathway. Arrows are two-way because the pipeline did not curate directions.

1. L-tyrosine:2-oxoglutarate aminotransferase, EC 2.6.1.1, 2.6.1.5, 2.6.1.57, 2.6.1.9
   2-oxoglutarate + L-tyrosine zwitterion <-> 3-(4-hydroxyphenyl)pyruvate + L-glutamate  (intracellular)
   Genes: CE10_2337 or CE10_4767

2. Prephenate:NAD+ oxidoreductase(decarboxylating), EC 1.3.1.12, 1.3.1.43, 1.3.1.52
   prephenate + NAD(+) <-> NADH(2-) + CO(2) + 3-(4-hydroxyphenyl)pyruvate  (intracellular)
   Genes: CE10_3034

Genes: CE10_2337, CE10_4767, CE10_3034

Subsystem: Novobiocin biosynthesis